Bordbar2011_HumanErythrocyteMet_COBRA (SBRG/bigg_models_data): Urea cycle/amino group metabolism
Organism: an organism or community that the file does not name
4 reactions and 4 genes.

reaction | equation | compartment | EC | gene rule | PMID
arginase | L-Arginine + H2O => Ornithine + Urea | cytoplasm | 3.5.3.1 | Arg1.1 | -
Ornithine Decarboxylase | H+ + Ornithine => CO2 + Putrescine | cytoplasm | 4.1.1.17 | Odc1.1 | -
spermidine synthase | S-Adenosylmethioninamine + Putrescine => 5-Methylthioadenosine + H+ + Spermidine | cytoplasm | 2.5.1.16 | Srm.1 | -
spermine synthase | S-Adenosylmethioninamine + Spermidine => 5-Methylthioadenosine + H+ + Spermine | cytoplasm | 2.5.1.16, 2.5.1.22 | Sms.1 | -

Genes: Arg1.1, Odc1.1, Srm.1, Sms.1